Pathway: Base excision repair - Shinella sp. XGS7
KEGG pathway shin03410
Organism: Shinella sp. XGS7 (Prokaryotes > Bacteria > Alphaproteobacteria > Shinella)
The steps and any description are KEGG's general ones. This genome's genes are matched to them by orthology.
Only part of this genome's gene assignments is listed here.
Class: Genetic Information Processing > Replication and repair

Genes:
xth (LHJ69_02915): exodeoxyribonuclease III [K01142; EC 3.1.11.2]
xth (LHJ69_16455): exodeoxyribonuclease III [K01142; EC 3.1.11.2]
LHJ69_13380: DNA-3-methyladenine glycosylase [K01247; EC 3.2.2.21]
polA (LHJ69_11625): DNA polymerase I [K02335; EC 2.7.7.7]
mutY (LHJ69_23100): A/G-specific adenine glycosylase [K03575; EC 3.2.2.31]
recJ (LHJ69_11480): single-stranded-DNA-specific exonuclease [K07462; EC 3.1.-.-]
mutM (LHJ69_23105): formamidopyrimidine-DNA glycosylase [K10563; EC 3.2.2.23, 4.2.99.18]
nth (LHJ69_17465): endonuclease III [K10773; EC 3.2.2.-, 4.2.99.18]
LHJ69_08250: uracil-DNA glycosylase [K21929; EC 3.2.2.27]
